One subsystem of AGORA2 Shigella flexneri K 304, a genome-scale metabolic model of Shigella flexneri K 304, version 2.01: 1052 reactions (part 5 of 5).

850. SKF 89124 Glucuronide diffusion extracellular to periplasm
   SKF 89124 Glucuronide [extracellular space] <-> SKF 89124 Glucuronide [periplasm]

851. Glucuronate transport in via proton symport SKF 89124 Glucuronide, periplasmatic
   H+ [periplasm] + SKF 89124 Glucuronide [periplasm] -> H+ [cytosol] + SKF 89124 Glucuronide [cytosol]

852. beta-glucuronidase reaction product export Hydroxy Ropinirole, periplasmatic
   Hydroxy Ropinirole [cytosol] -> Hydroxy Ropinirole [periplasm]

853. Hydroxy Ropinirole diffusion extracellular to periplasm
   Hydroxy Ropinirole [extracellular space] <-> Hydroxy Ropinirole [periplasm]

854. rosuvastatin-glucuronide diffusion extracellular to periplasm
   rosuvastatin-glucuronide [extracellular space] <-> rosuvastatin-glucuronide [periplasm]

855. Glucuronate transport in via proton symport rosuvastatin-glucuronide, periplasmatic
   H+ [periplasm] + rosuvastatin-glucuronide [periplasm] -> H+ [cytosol] + rosuvastatin-glucuronide [cytosol]

856. beta-glucuronidase reaction product export rosuvastatin, periplasmatic
   rosuvastatin [cytosol] -> rosuvastatin [periplasm]

857. rosuvastatin diffusion extracellular to periplasm
   rosuvastatin [extracellular space] <-> rosuvastatin [periplasm]

858. R-6-Hydroxywarfarin Glucuronate diffusion extracellular to periplasm
   R-6-Hydroxywarfarin Glucuronate [extracellular space] <-> R-6-Hydroxywarfarin Glucuronate [periplasm]

859. Glucuronate transport in via proton symport R-6-Hydroxywarfarin Glucuronate, periplasmatic
   R-6-Hydroxywarfarin Glucuronate [periplasm] + H+ [periplasm] -> R-6-Hydroxywarfarin Glucuronate [cytosol] + H+ [cytosol]

860. beta-glucuronidase reaction product export R-6-Hydroxywarfarin, periplasmatic
   R-6-Hydroxywarfarin [cytosol] -> R-6-Hydroxywarfarin [periplasm]

861. R-6-Hydroxywarfarin diffusion extracellular to periplasm
   R-6-Hydroxywarfarin [extracellular space] <-> R-6-Hydroxywarfarin [periplasm]

862. R-7-Hydroxy Warfarin Glucuronate diffusion extracellular to periplasm
   R-7-Hydroxy Warfarin Glucuronate [extracellular space] <-> R-7-Hydroxy Warfarin Glucuronate [periplasm]

863. Glucuronate transport in via proton symport R-7-Hydroxy Warfarin Glucuronate, periplasmatic
   R-7-Hydroxy Warfarin Glucuronate [periplasm] + H+ [periplasm] -> R-7-Hydroxy Warfarin Glucuronate [cytosol] + H+ [cytosol]

864. beta-glucuronidase reaction product export R-7-Hydroxywarfarin, periplasmatic
   R-7-Hydroxywarfarin [cytosol] -> R-7-Hydroxywarfarin [periplasm]

865. R-7-Hydroxywarfarin diffusion extracellular to periplasm
   R-7-Hydroxywarfarin [extracellular space] <-> R-7-Hydroxywarfarin [periplasm]

866. R-8-Hydroxywarfarin Glucuronate diffusion extracellular to periplasm
   R-8-Hydroxywarfarin Glucuronate [extracellular space] <-> R-8-Hydroxywarfarin Glucuronate [periplasm]

867. Glucuronate transport in via proton symport R-8-Hydroxywarfarin Glucuronate, periplasmatic
   R-8-Hydroxywarfarin Glucuronate [periplasm] + H+ [periplasm] -> R-8-Hydroxywarfarin Glucuronate [cytosol] + H+ [cytosol]

868. beta-glucuronidase reaction product export R-8-Hydroxywarfarin, periplasmatic
   R-8-Hydroxywarfarin [cytosol] -> R-8-Hydroxywarfarin [periplasm]

869. R-8-Hydroxywarfarin diffusion extracellular to periplasm
   R-8-Hydroxywarfarin [extracellular space] <-> R-8-Hydroxywarfarin [periplasm]

870. Salicin diffusion extracellular to periplasm
   Salicin [extracellular space] <-> Salicin [periplasm]

871. salicin transport via PEP:Pyr PTS, periplasmatic
   Phosphoenolpyruvate [cytosol] + Salicin [periplasm] -> Pyruvate [cytosol] + Salicin 6-phosphate [cytosol]

872. D-glucitol diffusion extracellular to periplasm
   D-glucitol [extracellular space] <-> D-glucitol [periplasm]

873. D sorbitol transport via PEPPyr PTS, periplasmatic
   Phosphoenolpyruvate [cytosol] + D-glucitol [periplasm] -> Pyruvate [cytosol] + D-Sorbitol 6-phosphate [cytosol]

874. beta-glucuronidase reaction product export Sb-611855 (Intermediate Of M3), periplasmatic
   Sb-611855 (Intermediate Of M3) [cytosol] -> Sb-611855 (Intermediate Of M3) [periplasm]

875. Sb-611855 (Intermediate Of M3) diffusion extracellular to periplasm
   Sb-611855 (Intermediate Of M3) [extracellular space] <-> Sb-611855 (Intermediate Of M3) [periplasm]

876. beta-glucuronidase reaction product export Sb_Y (Intermediate Of M4), periplasmatic
   Sb_Y (Intermediate Of M4) [cytosol] -> Sb_Y (Intermediate Of M4) [periplasm]

877. Sb_Y (Intermediate Of M4) diffusion extracellular to periplasm
   Sb_Y (Intermediate Of M4) [extracellular space] <-> Sb_Y (Intermediate Of M4) [periplasm]

878. SCH 488128 diffusion extracellular to periplasm
   SCH 488128 [extracellular space] <-> SCH 488128 [periplasm]

879. Glucuronate transport in via proton symport SCH 488128, periplasmatic
   H+ [periplasm] + SCH 488128 [periplasm] -> H+ [cytosol] + SCH 488128 [cytosol]

880. SCH 57871 Glucuronide diffusion extracellular to periplasm
   SCH 57871 Glucuronide [extracellular space] <-> SCH 57871 Glucuronide [periplasm]

881. Glucuronate transport in via proton symport SCH 57871 Glucuronide, periplasmatic
   H+ [periplasm] + SCH 57871 Glucuronide [periplasm] -> H+ [cytosol] + SCH 57871 Glucuronide [cytosol]

882. beta-glucuronidase reaction product export SCH 57871, periplasmatic
   SCH 57871 [cytosol] -> SCH 57871 [periplasm]

883. SCH 57871 diffusion extracellular to periplasm
   SCH 57871 [extracellular space] <-> SCH 57871 [periplasm]

884. selenite diffusion extracellular to periplasm
   selenite [extracellular space] <-> selenite [periplasm]

885. selenate diffusion extracellular to periplasm
   selenate [extracellular space] <-> selenate [periplasm]

886. D-serine diffusion extracellular to periplasm
   D-serine [extracellular space] <-> D-serine [periplasm]

887. d_Serine transport via proton symport, periplasmatic
   H+ [periplasm] + D-serine [periplasm] <-> H+ [cytosol] + D-serine [cytosol]

888. L-serine diffusion extracellular to periplasm
   L-serine [extracellular space] <-> L-serine [periplasm]

889. Major Facilitator (Mfs) Tcdb:2.A.18.8.1, periplasmatic
   H+ [periplasm] + L-serine [periplasm] -> H+ [cytosol] + L-serine [cytosol]

890. Major Facilitator (Mfs) Tcdb:2.A.1.44.1, periplasmatic
   L-serine [periplasm] <-> L-serine [cytosol]

891. Nw 1689 Acyl Glucuronide diffusion extracellular to periplasm
   Nw 1689 Acyl Glucuronide [extracellular space] <-> Nw 1689 Acyl Glucuronide [periplasm]

892. Glucuronate transport in via proton symport Nw 1689 Acyl Glucuronide, periplasmatic
   H+ [periplasm] + Nw 1689 Acyl Glucuronide [periplasm] -> H+ [cytosol] + Nw 1689 Acyl Glucuronide [cytosol]

893. beta-glucuronidase reaction product export Nw 1689 (N-Dealkylated Safinamide), periplasmatic
   Nw 1689 (N-Dealkylated Safinamide) [cytosol] -> Nw 1689 (N-Dealkylated Safinamide) [periplasm]

894. Nw 1689 (N-Dealkylated Safinamide) diffusion extracellular to periplasm
   Nw 1689 (N-Dealkylated Safinamide) [extracellular space] <-> Nw 1689 (N-Dealkylated Safinamide) [periplasm]

895. Sulfathiazole Glucuronide diffusion extracellular to periplasm
   Sulfathiazole Glucuronide [extracellular space] <-> Sulfathiazole Glucuronide [periplasm]

896. Glucuronate transport in via proton symport Sulfathiazole Glucuronide, periplasmatic
   H+ [periplasm] + Sulfathiazole Glucuronide [periplasm] -> H+ [cytosol] + Sulfathiazole Glucuronide [cytosol]

897. beta-glucuronidase reaction product export Sulfathiazole, periplasmatic
   Sulfathiazole [cytosol] -> Sulfathiazole [periplasm]

898. Sulfathiazole diffusion extracellular to periplasm
   Sulfathiazole [extracellular space] <-> Sulfathiazole [periplasm]

899. Siroheme diffusion extracellular to periplasm
   Siroheme [extracellular space] <-> Siroheme [periplasm]

900. Siroheme transport via ABC system, periplasmatic
   ATP [cytosol] + H2O [cytosol] + Siroheme [periplasm] -> ADP [cytosol] + H+ [cytosol] + phosphate [cytosol] + Siroheme [cytosol]

901. simvastatin-acyl-glucuronide diffusion extracellular to periplasm
   simvastatin-acyl-glucuronide [extracellular space] <-> simvastatin-acyl-glucuronide [periplasm]

902. Glucuronate transport in via proton symport simvastatin-acyl-glucuronide, periplasmatic
   H+ [periplasm] + simvastatin-acyl-glucuronide [periplasm] -> H+ [cytosol] + simvastatin-acyl-glucuronide [cytosol]

903. 2-Sulfamoylacetylphenol Glucuronide diffusion extracellular to periplasm
   2-Sulfamoylacetylphenol Glucuronide [extracellular space] <-> 2-Sulfamoylacetylphenol Glucuronide [periplasm]

904. Glucuronate transport in via proton symport 2-Sulfamoylacetylphenol Glucuronide, periplasmatic
   H+ [periplasm] + 2-Sulfamoylacetylphenol Glucuronide [periplasm] -> H+ [cytosol] + 2-Sulfamoylacetylphenol Glucuronide [cytosol]

905. beta-glucuronidase reaction product export 2-Sulfamoylacetylphenol, periplasmatic
   2-Sulfamoylacetylphenol [cytosol] -> 2-Sulfamoylacetylphenol [periplasm]

906. 2-Sulfamoylacetylphenol diffusion extracellular to periplasm
   2-Sulfamoylacetylphenol [extracellular space] <-> 2-Sulfamoylacetylphenol [periplasm]

907. beta-glucuronidase reaction product export simvastatin dihydroxy acid form, periplasmatic
   simvastatin dihydroxy acid form [cytosol] -> simvastatin dihydroxy acid form [periplasm]

908. simvastatin dihydroxy acid form diffusion extracellular to periplasm
   simvastatin dihydroxy acid form [extracellular space] <-> simvastatin dihydroxy acid form [periplasm]

909. SN38 glucuronide diffusion extracellular to periplasm
   SN38 glucuronide [extracellular space] <-> SN38 glucuronide [periplasm]

910. Glucuronate transport in via proton symport SN38 glucuronide, periplasmatic
   H+ [periplasm] + SN38 glucuronide [periplasm] -> H+ [cytosol] + SN38 glucuronide [cytosol]

911. beta-glucuronidase reaction product export SN-38 (active metabolite of irinotecan), periplasmatic
   SN-38 [cytosol] -> SN-38 [periplasm]

912. SN-38 diffusion extracellular to periplasm
   SN-38 [extracellular space] <-> SN-38 [periplasm]

913. sulfate diffusion extracellular to periplasm
   sulfate [extracellular space] <-> sulfate [periplasm]

914. sulfate transport via ABC system, periplasmatic, EC 3.6.3.25
   ATP [cytosol] + H2O [cytosol] + sulfate [periplasm] -> ADP [cytosol] + H+ [cytosol] + phosphate [cytosol] + sulfate [cytosol]

915. Spermidine diffusion extracellular to periplasm
   Spermidine [extracellular space] <-> Spermidine [periplasm]

916. spermidine transport via ABC system, periplasmatic, EC 3.6.3.31
   ATP [cytosol] + H2O [cytosol] + Spermidine [periplasm] -> ADP [cytosol] + H+ [cytosol] + phosphate [cytosol] + Spermidine [cytosol]

917. Sulfinpyrazone Glucuronide diffusion extracellular to periplasm
   Sulfinpyrazone Glucuronide [extracellular space] <-> Sulfinpyrazone Glucuronide [periplasm]

918. Glucuronate transport in via proton symport Sulfinpyrazone Glucuronide, periplasmatic
   H+ [periplasm] + Sulfinpyrazone Glucuronide [periplasm] -> H+ [cytosol] + Sulfinpyrazone Glucuronide [cytosol]

919. Sulfinpyrazone Sulfone Glucuronide diffusion extracellular to periplasm
   Sulfinpyrazone Sulfone Glucuronide [extracellular space] <-> Sulfinpyrazone Sulfone Glucuronide [periplasm]

920. Glucuronate transport in via proton symport Sulfinpyrazone Sulfone Glucuronide, periplasmatic
   H+ [periplasm] + Sulfinpyrazone Sulfone Glucuronide [periplasm] -> H+ [cytosol] + Sulfinpyrazone Sulfone Glucuronide [cytosol]

921. beta-glucuronidase reaction product export Sulfinpyrazone Sulfone, periplasmatic
   Sulfinpyrazone Sulfone [cytosol] -> Sulfinpyrazone Sulfone [periplasm]

922. Sulfinpyrazone Sulfone diffusion extracellular to periplasm
   Sulfinpyrazone Sulfone [extracellular space] <-> Sulfinpyrazone Sulfone [periplasm]

923. beta-glucuronidase reaction product export Sulfinpyrazone, periplasmatic
   Sulfinpyrazone [cytosol] -> Sulfinpyrazone [periplasm]

924. Sulfinpyrazone diffusion extracellular to periplasm
   Sulfinpyrazone [extracellular space] <-> Sulfinpyrazone [periplasm]

925. Sitagliptin M3 (Ether Glucuronide Conjugate Of A Hydroxylated Derivative) diffusion extracellular to periplasm
   Sitagliptin M3 (Ether Glucuronide Conjugate Of A Hydroxylated Derivative) [extracellular space] <-> Sitagliptin M3 (Ether Glucuronide Conjugate Of A Hydroxylated Derivative) [periplasm]

926. Glucuronate transport in via proton symport Sitagliptin M3 (Ether Glucuronide Conjugate Of A Hydroxylated Derivative), periplasm... <Preview truncated at 128 characters>
   H+ [periplasm] + Sitagliptin M3 (Ether Glucuronide Conjugate Of A Hydroxylated Derivative) [periplasm] -> H+ [cytosol] + Sitagliptin M3 (Ether Glucuronide Conjugate Of A Hydroxylated Derivative) [cytosol]

927. Sitagliptin M4 (N-Carbomyl Glucuronide Conjugate) diffusion extracellular to periplasm
   Sitagliptin M4 (N-Carbomyl Glucuronide Conjugate) [extracellular space] <-> Sitagliptin M4 (N-Carbomyl Glucuronide Conjugate) [periplasm]

928. Glucuronate transport in via proton symport Sitagliptin M4 (N-Carbomyl Glucuronide Conjugate), periplasmatic
   H+ [periplasm] + Sitagliptin M4 (N-Carbomyl Glucuronide Conjugate) [periplasm] -> H+ [cytosol] + Sitagliptin M4 (N-Carbomyl Glucuronide Conjugate) [cytosol]

929. beta-glucuronidase reaction product export Sitagliptin, periplasmatic
   Sitagliptin [cytosol] -> Sitagliptin [periplasm]

930. Sitagliptin diffusion extracellular to periplasm
   Sitagliptin [extracellular space] <-> Sitagliptin [periplasm]

931. Sucrose diffusion extracellular to periplasm
   Sucrose [extracellular space] <-> Sucrose [periplasm]

932. sucrose transport via PEP:Pyr PTS, periplasmatic
   Phosphoenolpyruvate [cytosol] + Sucrose [periplasm] -> Pyruvate [cytosol] + Sucrose 6-phosphate [cytosol]

933. sulfoacetate diffusion extracellular to periplasm
   sulfoacetate [extracellular space] <-> sulfoacetate [periplasm]

934. sulfoacetate transport via ABC system, periplasmatic
   ATP [cytosol] + H2O [cytosol] + sulfoacetate [periplasm] -> ADP [cytosol] + H+ [cytosol] + phosphate [cytosol] + sulfoacetate [cytosol]

935. S-4-Hydroxywarfarin Glucuronate diffusion extracellular to periplasm
   S-4-Hydroxywarfarin Glucuronate [extracellular space] <-> S-4-Hydroxywarfarin Glucuronate [periplasm]

936. Glucuronate transport in via proton symport S-4-Hydroxywarfarin Glucuronate, periplasmatic
   S-4-Hydroxywarfarin Glucuronate [periplasm] + H+ [periplasm] -> S-4-Hydroxywarfarin Glucuronate [cytosol] + H+ [cytosol]

937. beta-glucuronidase reaction product export S-4-Hydroxywarfarin, periplasmatic
   S-4-Hydroxywarfarin [cytosol] -> S-4-Hydroxywarfarin [periplasm]

938. S-4-Hydroxywarfarin diffusion extracellular to periplasm
   S-4-Hydroxywarfarin [extracellular space] <-> S-4-Hydroxywarfarin [periplasm]

939. S-6-Hydroxywarfarin Glucuronate diffusion extracellular to periplasm
   S-6-Hydroxywarfarin Glucuronate [extracellular space] <-> S-6-Hydroxywarfarin Glucuronate [periplasm]

940. Glucuronate transport in via proton symport S-6-Hydroxywarfarin Glucuronate, periplasmatic
   S-6-Hydroxywarfarin Glucuronate [periplasm] + H+ [periplasm] -> S-6-Hydroxywarfarin Glucuronate [cytosol] + H+ [cytosol]

941. beta-glucuronidase reaction product export S-6-Hydroxywarfarin, periplasmatic
   S-6-Hydroxywarfarin [cytosol] -> S-6-Hydroxywarfarin [periplasm]

942. S-6-Hydroxywarfarin diffusion extracellular to periplasm
   S-6-Hydroxywarfarin [extracellular space] <-> S-6-Hydroxywarfarin [periplasm]

943. N-(2-Methyl-3-Chlorophenyl)-Anthranilic Acid diffusion extracellular to periplasm
   N-(2-Methyl-3-Chlorophenyl)-Anthranilic Acid [extracellular space] <-> N-(2-Methyl-3-Chlorophenyl)-Anthranilic Acid [periplasm]

944. Glucuronate transport in via proton symport N-(2-Methyl-3-Chlorophenyl)-Anthranilic Acid, periplasmatic
   H+ [periplasm] + N-(2-Methyl-3-Chlorophenyl)-Anthranilic Acid [periplasm] -> H+ [cytosol] + N-(2-Methyl-3-Chlorophenyl)-Anthranilic Acid [cytosol]

945. Taurine diffusion extracellular to periplasm
   Taurine [extracellular space] <-> Taurine [periplasm]

946. taurine transport via ABC system, periplasmatic, EC 3.6.3.36
   ATP [cytosol] + H2O [cytosol] + Taurine [periplasm] -> ADP [cytosol] + H+ [cytosol] + phosphate [cytosol] + Taurine [cytosol]

947. Troglitazone Glucuronide diffusion extracellular to periplasm
   Troglitazone Glucuronide [extracellular space] <-> Troglitazone Glucuronide [periplasm]

948. Glucuronate transport in via proton symport Troglitazone Glucuronide, periplasmatic
   H+ [periplasm] + Troglitazone Glucuronide [periplasm] -> H+ [cytosol] + Troglitazone Glucuronide [cytosol]

949. beta-glucuronidase reaction product export Troglitazone, periplasmatic
   Troglitazone [cytosol] -> Troglitazone [periplasm]

950. Troglitazone diffusion extracellular to periplasm
   Troglitazone [extracellular space] <-> Troglitazone [periplasm]

951. Thiamin diffusion extracellular to periplasm
   Thiamin [extracellular space] <-> Thiamin [periplasm]

952. thiamine transport via ABC system, periplasmatic
   ATP [cytosol] + H2O [cytosol] + Thiamin [periplasm] -> ADP [cytosol] + H+ [cytosol] + phosphate [cytosol] + Thiamin [cytosol]

953. L-threonine diffusion extracellular to periplasm
   L-threonine [extracellular space] <-> L-threonine [periplasm]

954. L-threonine reversible transport via proton symport, periplasmatic
   H+ [periplasm] + L-threonine [periplasm] <-> H+ [cytosol] + L-threonine [cytosol]

955. beta-glucuronidase reaction product export thiomethyl-sulphoxide-conjugate-acetaminophen, periplasmatic
   thiomethyl-sulphoxide-conjugate-acetaminophen [cytosol] -> thiomethyl-sulphoxide-conjugate-acetaminophen [periplasm]

956. thiomethyl-sulphoxide-conjugate-acetaminophen diffusion extracellular to periplasm
   thiomethyl-sulphoxide-conjugate-acetaminophen [extracellular space] <-> thiomethyl-sulphoxide-conjugate-acetaminophen [periplasm]

957. Thymidine diffusion extracellular to periplasm
   Thymidine [extracellular space] <-> Thymidine [periplasm]

958. Thymidine Transport in via Proton Symport Reversible, periplasmatic
   H+ [periplasm] + Thymidine [periplasm] <-> H+ [cytosol] + Thymidine [cytosol]

959. Thymidine Transport in via Sodium Symport, periplasmatic
   Sodium [periplasm] + Thymidine [periplasm] -> Sodium [cytosol] + Thymidine [cytosol]

960. beta-glucuronidase reaction product export Tolfenamic Acid 1A, periplasmatic
   Tolfenamic Acid 1A [cytosol] -> Tolfenamic Acid 1A [periplasm]

961. Tolfenamic Acid 1A diffusion extracellular to periplasm
   Tolfenamic Acid 1A [extracellular space] <-> Tolfenamic Acid 1A [periplasm]

962. beta-glucuronidase reaction product export Tolfenamic Acid 1B, periplasmatic
   Tolfenamic Acid 1B [cytosol] -> Tolfenamic Acid 1B [periplasm]

963. Tolfenamic Acid 1B diffusion extracellular to periplasm
   Tolfenamic Acid 1B [extracellular space] <-> Tolfenamic Acid 1B [periplasm]

964. beta-glucuronidase reaction product export Tolfenamic Acid 1X, periplasmatic
   Tolfenamic Acid 1X [cytosol] -> Tolfenamic Acid 1X [periplasm]

965. Tolfenamic Acid 1X diffusion extracellular to periplasm
   Tolfenamic Acid 1X [extracellular space] <-> Tolfenamic Acid 1X [periplasm]

966. beta-glucuronidase reaction product export Tolfenamic Acid 2A, periplasmatic
   Tolfenamic Acid 2A [cytosol] -> Tolfenamic Acid 2A [periplasm]

967. Tolfenamic Acid 2A diffusion extracellular to periplasm
   Tolfenamic Acid 2A [extracellular space] <-> Tolfenamic Acid 2A [periplasm]

968. beta-glucuronidase reaction product export Tolfenamic Acid 2, periplasmatic
   Tolfenamic Acid 2 [cytosol] -> Tolfenamic Acid 2 [periplasm]

969. Tolfenamic Acid 2 diffusion extracellular to periplasm
   Tolfenamic Acid 2 [extracellular space] <-> Tolfenamic Acid 2 [periplasm]

970. beta-glucuronidase reaction product export Tolfenamic Acid 3, periplasmatic
   Tolfenamic Acid 3 [cytosol] -> Tolfenamic Acid 3 [periplasm]

971. Tolfenamic Acid 3 diffusion extracellular to periplasm
   Tolfenamic Acid 3 [extracellular space] <-> Tolfenamic Acid 3 [periplasm]

972. beta-glucuronidase reaction product export Tolfenamic Acid 4, periplasmatic
   Tolfenamic Acid 4 [cytosol] -> Tolfenamic Acid 4 [periplasm]

973. Tolfenamic Acid 4 diffusion extracellular to periplasm
   Tolfenamic Acid 4 [extracellular space] <-> Tolfenamic Acid 4 [periplasm]

974. N-(2-Hydroxymethyl-3-Chlorophenyl)-Anthranilic Acid  diffusion extracellular to periplasm
   N-(2-Hydroxymethyl-3-Chlorophenyl)-Anthranilic Acid [extracellular space] <-> N-(2-Hydroxymethyl-3-Chlorophenyl)-Anthranilic Acid [periplasm]

975. Glucuronate transport in via proton symport N-(2-Hydroxymethyl-3-Chlorophenyl)-Anthranilic Acid, periplasmatic
   H+ [periplasm] + N-(2-Hydroxymethyl-3-Chlorophenyl)-Anthranilic Acid [periplasm] -> H+ [cytosol] + N-(2-Hydroxymethyl-3-Chlorophenyl)-Anthranilic Acid [cytosol]

976. N-(2-Hydroxymethyl-3-Chloro-4-Hydroxyphenyl)-Anthranilic Acid  diffusion extracellular to periplasm
   N-(2-Hydroxymethyl-3-Chloro-4-Hydroxyphenyl)-Anthranilic Acid [extracellular space] <-> N-(2-Hydroxymethyl-3-Chloro-4-Hydroxyphenyl)-Anthranilic Acid [periplasm]

977. Glucuronate transport in via proton symport N-(2-Hydroxymethyl-3-Chloro-4-Hydroxyphenyl)-Anthranilic Acid, periplasmatic
   H+ [periplasm] + N-(2-Hydroxymethyl-3-Chloro-4-Hydroxyphenyl)-Anthranilic Acid [periplasm] -> H+ [cytosol] + N-(2-Hydroxymethyl-3-Chloro-4-Hydroxyphenyl)-Anthranilic Acid [cytosol]

978. N-(2-Formyl-3-Chlorophenyl) Anthranilic Acid  diffusion extracellular to periplasm
   N-(2-Formyl-3-Chlorophenyl) Anthranilic Acid [extracellular space] <-> N-(2-Formyl-3-Chlorophenyl) Anthranilic Acid [periplasm]

979. Glucuronate transport in via proton symport N-(2-Formyl-3-Chlorophenyl) Anthranilic Acid, periplasmatic
   H+ [periplasm] + N-(2-Formyl-3-Chlorophenyl) Anthranilic Acid [periplasm] -> H+ [cytosol] + N-(2-Formyl-3-Chlorophenyl) Anthranilic Acid [cytosol]

980. Tolfenamic Acid M4A diffusion extracellular to periplasm
   Tolfenamic Acid M4A [extracellular space] <-> Tolfenamic Acid M4A [periplasm]

981. Glucuronate transport in via proton symport Tolfenamic Acid M4A, periplasmatic
   H+ [periplasm] + Tolfenamic Acid M4A [periplasm] -> H+ [cytosol] + Tolfenamic Acid M4A [cytosol]

982. N-(2-Methyl-3- Chloro-4-Hydroxyphenyl)-Anthranilic Acid  diffusion extracellular to periplasm
   N-(2-Methyl-3- Chloro-4-Hydroxyphenyl)-Anthranilic Acid [extracellular space] <-> N-(2-Methyl-3- Chloro-4-Hydroxyphenyl)-Anthranilic Acid [periplasm]

983. Glucuronate transport in via proton symport N-(2-Methyl-3- Chloro-4-Hydroxyphenyl)-Anthranilic Acid, periplasmatic
   H+ [periplasm] + N-(2-Methyl-3- Chloro-4-Hydroxyphenyl)-Anthranilic Acid [periplasm] -> H+ [cytosol] + N-(2-Methyl-3- Chloro-4-Hydroxyphenyl)-Anthranilic Acid [cytosol]

984. Tolfenamic Acid M5A diffusion extracellular to periplasm
   Tolfenamic Acid M5A [extracellular space] <-> Tolfenamic Acid M5A [periplasm]

985. Glucuronate transport in via proton symport Tolfenamic Acid M5A, periplasmatic
   H+ [periplasm] + Tolfenamic Acid M5A [periplasm] -> H+ [cytosol] + Tolfenamic Acid M5A [cytosol]

986. Tolfenamic Acid M5B diffusion extracellular to periplasm
   Tolfenamic Acid M5B [extracellular space] <-> Tolfenamic Acid M5B [periplasm]

987. Glucuronate transport in via proton symport Tolfenamic Acid M5B, periplasmatic
   H+ [periplasm] + Tolfenamic Acid M5B [periplasm] -> H+ [cytosol] + Tolfenamic Acid M5B [cytosol]

988. N-(2-Methyl-3-Chloro-5-Hydroxyphenyl)-Anthranilic Acid  diffusion extracellular to periplasm
   N-(2-Methyl-3-Chloro-5-Hydroxyphenyl)-Anthranilic Acid [extracellular space] <-> N-(2-Methyl-3-Chloro-5-Hydroxyphenyl)-Anthranilic Acid [periplasm]

989. Glucuronate transport in via proton symport N-(2-Methyl-3-Chloro-5-Hydroxyphenyl)-Anthranilic Acid, periplasmatic
   H+ [periplasm] + N-(2-Methyl-3-Chloro-5-Hydroxyphenyl)-Anthranilic Acid [periplasm] -> H+ [cytosol] + N-(2-Methyl-3-Chloro-5-Hydroxyphenyl)-Anthranilic Acid [cytosol]

990. beta-glucuronidase reaction product export N-(2-Methyl-3-Chloro-5-Hydroxyphenyl)-Anthranilic Acid, periplasmatic
   N-(2-Methyl-3-Chloro-5-Hydroxyphenyl)-Anthranilic Acid [cytosol] -> N-(2-Methyl-3-Chloro-5-Hydroxyphenyl)-Anthranilic Acid [periplasm]

991. N-(2-Carboxy-3-Chlorophenyl)-Anthranilic Acid  diffusion extracellular to periplasm
   N-(2-Carboxy-3-Chlorophenyl)-Anthranilic Acid [extracellular space] <-> N-(2-Carboxy-3-Chlorophenyl)-Anthranilic Acid [periplasm]

992. Glucuronate transport in via proton symport N-(2-Carboxy-3-Chlorophenyl)-Anthranilic Acid, periplasmatic
   H+ [periplasm] + N-(2-Carboxy-3-Chlorophenyl)-Anthranilic Acid [periplasm] -> H+ [cytosol] + N-(2-Carboxy-3-Chlorophenyl)-Anthranilic Acid [cytosol]

993. N-(2-Methyl-3-Chloro-4-Metoxyphenyl)-Anthranilic Acid  diffusion extracellular to periplasm
   N-(2-Methyl-3-Chloro-4-Metoxyphenyl)-Anthranilic Acid [extracellular space] <-> N-(2-Methyl-3-Chloro-4-Metoxyphenyl)-Anthranilic Acid [periplasm]

994. Glucuronate transport in via proton symport N-(2-Methyl-3-Chloro-4-Metoxyphenyl)-Anthranilic Acid, periplasmatic
   H+ [periplasm] + N-(2-Methyl-3-Chloro-4-Metoxyphenyl)-Anthranilic Acid [periplasm] -> H+ [cytosol] + N-(2-Methyl-3-Chloro-4-Metoxyphenyl)-Anthranilic Acid [cytosol]

995. beta-glucuronidase reaction product export Tolfenamic Acid, periplasmatic
   Tolfenamic Acid [cytosol] -> Tolfenamic Acid [periplasm]

996. Tolfenamic Acid diffusion extracellular to periplasm
   Tolfenamic Acid [extracellular space] <-> Tolfenamic Acid [periplasm]

997. Telmisartan Glucuronide diffusion extracellular to periplasm
   Telmisartan Glucuronide [extracellular space] <-> Telmisartan Glucuronide [periplasm]

998. Glucuronate transport in via proton symport Telmisartan Glucuronide, periplasmatic
   H+ [periplasm] + Telmisartan Glucuronide [periplasm] -> H+ [cytosol] + Telmisartan Glucuronide [cytosol]

999. beta-glucuronidase reaction product export Telmisartan, periplasmatic
   Telmisartan [cytosol] -> Telmisartan [periplasm]

1000. Telmisartan diffusion extracellular to periplasm
   Telmisartan [extracellular space] <-> Telmisartan [periplasm]

1001. beta-glucuronidase reaction product export thiomethyl-conjugate-acetaminophen, periplasmatic
   thiomethyl-conjugate-acetaminophen [cytosol] -> thiomethyl-conjugate-acetaminophen [periplasm]

1002. thiomethyl-conjugate-acetaminophen diffusion extracellular to periplasm
   thiomethyl-conjugate-acetaminophen [extracellular space] <-> thiomethyl-conjugate-acetaminophen [periplasm]

1003. Trimethylamine N-oxide diffusion extracellular to periplasm
   Trimethylamine N-oxide [extracellular space] <-> Trimethylamine N-oxide [periplasm]

1004. trimethylamine diffusion extracellular to periplasm
   trimethylamine [extracellular space] <-> trimethylamine [periplasm]

1005. Tolcapone N-Acetyl Amino Glucuronide diffusion extracellular to periplasm
   Tolcapone N-Acetyl Amino Glucuronide [extracellular space] <-> Tolcapone N-Acetyl Amino Glucuronide [periplasm]

1006. Glucuronate transport in via proton symport Tolcapone N-Acetyl Amino Glucuronide, periplasmatic
   H+ [periplasm] + Tolcapone N-Acetyl Amino Glucuronide [periplasm] -> H+ [cytosol] + Tolcapone N-Acetyl Amino Glucuronide [cytosol]

1007. beta-glucuronidase reaction product export Tolcapone N-Acetyl Amino Metabolite, periplasmatic
   Tolcapone N-Acetyl Amino Metabolite [cytosol] -> Tolcapone N-Acetyl Amino Metabolite [periplasm]

1008. Tolcapone N-Acetyl Amino Metabolite diffusion extracellular to periplasm
   Tolcapone N-Acetyl Amino Metabolite [extracellular space] <-> Tolcapone N-Acetyl Amino Metabolite [periplasm]

1009. Tolcapone Amine Glucuronide diffusion extracellular to periplasm
   Tolcapone Amine Glucuronide [extracellular space] <-> Tolcapone Amine Glucuronide [periplasm]

1010. Glucuronate transport in via proton symport Tolcapone Amine Glucuronide, periplasmatic
   H+ [periplasm] + Tolcapone Amine Glucuronide [periplasm] -> H+ [cytosol] + Tolcapone Amine Glucuronide [cytosol]

1011. beta-glucuronidase reaction product export Tolcapone Amine Derivative, periplasmatic
   Tolcapone Amine Derivative [cytosol] -> Tolcapone Amine Derivative [periplasm]

1012. Tolcapone Amine Derivative diffusion extracellular to periplasm
   Tolcapone Amine Derivative [extracellular space] <-> Tolcapone Amine Derivative [periplasm]

1013. Tolcapone 3-Beta-D-Glucuronide diffusion extracellular to periplasm
   Tolcapone 3-Beta-D-Glucuronide [extracellular space] <-> Tolcapone 3-Beta-D-Glucuronide [periplasm]

1014. Glucuronate transport in via proton symport Tolcapone 3-Beta-D-Glucuronide, periplasmatic
   H+ [periplasm] + Tolcapone 3-Beta-D-Glucuronide [periplasm] -> H+ [cytosol] + Tolcapone 3-Beta-D-Glucuronide [cytosol]

1015. beta-glucuronidase reaction product export Tolcapone?Ñ?è, periplasmatic
   Tolcapone [cytosol] -> Tolcapone [periplasm]

1016. Tolcapone?Ñ?è diffusion extracellular to periplasm
   Tolcapone [extracellular space] <-> Tolcapone [periplasm]

1017. beta-glucuronidase reaction product export Tempol Hydroxylamine, periplasmatic
   Tempol Hydroxylamine [cytosol] -> Tempol Hydroxylamine [periplasm]

1018. Tempol Hydroxylamine diffusion extracellular to periplasm
   Tempol Hydroxylamine [extracellular space] <-> Tempol Hydroxylamine [periplasm]

1019. Tempol 1-O-Glucuronide And 4-O-Glucoside diffusion extracellular to periplasm
   Tempol 1-O-Glucuronide And 4-O-Glucoside [extracellular space] <-> Tempol 1-O-Glucuronide And 4-O-Glucoside [periplasm]

1020. Glucuronate transport in via proton symport Tempol 1-O-Glucuronide And 4-O-Glucoside, periplasmatic
   H+ [periplasm] + Tempol 1-O-Glucuronide And 4-O-Glucoside [periplasm] -> H+ [cytosol] + Tempol 1-O-Glucuronide And 4-O-Glucoside [cytosol]

1021. Tempol 4-O-Glucuronide diffusion extracellular to periplasm
   Tempol 4-O-Glucuronide [extracellular space] <-> Tempol 4-O-Glucuronide [periplasm]

1022. Glucuronate transport in via proton symport Tempol 4-O-Glucuronide, periplasmatic
   H+ [periplasm] + Tempol 4-O-Glucuronide [periplasm] -> H+ [cytosol] + Tempol 4-O-Glucuronide [cytosol]

1023. beta-glucuronidase reaction product export Tempol 4-O-Glucoside, periplasmatic
   Tempol 4-O-Glucoside [cytosol] -> Tempol 4-O-Glucoside [periplasm]

1024. Tempol 4-O-Glucoside diffusion extracellular to periplasm
   Tempol 4-O-Glucoside [extracellular space] <-> Tempol 4-O-Glucoside [periplasm]

1025. Trehalose diffusion extracellular to periplasm
   Trehalose [extracellular space] <-> Trehalose [periplasm]

1026. trehalose transport via PEP:Pyr PTS, periplasmatic, EC 2.7.1.69
   Phosphoenolpyruvate [cytosol] + Trehalose [periplasm] -> Pyruvate [cytosol] + alpha,alpha-Trehalose 6-phosphate [cytosol]

1027. L-tryptophan diffusion extracellular to periplasm
   L-tryptophan [extracellular space] <-> L-tryptophan [periplasm]

1028. L-tryptophan reversible transport via proton symport, periplasmatic
   H+ [periplasm] + L-tryptophan [periplasm] <-> H+ [cytosol] + L-tryptophan [cytosol]

1029. thiomethyl-sulphoxide-acetaminophen-glucuronide diffusion extracellular to periplasm
   thiomethyl-sulphoxide-acetaminophen-glucuronide [extracellular space] <-> thiomethyl-sulphoxide-acetaminophen-glucuronide [periplasm]

1030. Glucuronate transport in via proton symport thiomethyl-sulphoxide-acetaminophen-glucuronide, periplasmatic
   H+ [periplasm] + thiomethyl-sulphoxide-acetaminophen-glucuronide [periplasm] -> H+ [cytosol] + thiomethyl-sulphoxide-acetaminophen-glucuronide [cytosol]

1031. thiosulfate(2-) diffusion extracellular to periplasm
   thiosulfate(2-) [extracellular space] <-> thiosulfate(2-) [periplasm]

1032. thiosulfate transport via ABC system, periplasmatic, EC 3.6.3.25
   ATP [cytosol] + H2O [cytosol] + thiosulfate(2-) [periplasm] -> ADP [cytosol] + H+ [cytosol] + phosphate [cytosol] + thiosulfate(2-) [cytosol]

1033. tetradecanoate (n-C14:0) diffusion extracellular to periplasm
   tetradecanoate (n-C14:0) [extracellular space] <-> tetradecanoate (n-C14:0) [periplasm]

1034. Tetradecanoate transport via proton symport, periplasmatic
   H+ [periplasm] + tetradecanoate (n-C14:0) [periplasm] -> H+ [cytosol] + tetradecanoate (n-C14:0) [cytosol]

1035. L-tyrosine diffusion extracellular to periplasm
   L-tyrosine [extracellular space] <-> L-tyrosine [periplasm]

1036. L-tyrosine reversible transport via proton symport, periplasmatic
   H+ [periplasm] + L-tyrosine [periplasm] <-> H+ [cytosol] + L-tyrosine [cytosol]

1037. uracil diffusion extracellular to periplasm
   uracil [extracellular space] <-> uracil [periplasm]

1038. uracil transport in via proton symport, periplasmatic
   H+ [periplasm] + uracil [periplasm] -> H+ [cytosol] + uracil [cytosol]

1039. Uridine diffusion extracellular to periplasm
   Uridine [extracellular space] <-> Uridine [periplasm]

1040. Uridine Transport in via Proton Symport Reversible, periplasmatic
   H+ [periplasm] + Uridine [periplasm] <-> H+ [cytosol] + Uridine [cytosol]

1041. Uridine Transport in via Sodium Symport, periplasmatic
   Sodium [periplasm] + Uridine [periplasm] -> Sodium [cytosol] + Uridine [cytosol]

1042. L-valine diffusion extracellular to periplasm
   L-valine [extracellular space] <-> L-valine [periplasm]

1043. L-valine transport via ABC system, periplasmatic
   ATP [cytosol] + H2O [cytosol] + L-valine [periplasm] -> ADP [cytosol] + H+ [cytosol] + phosphate [cytosol] + L-valine [cytosol]

1044. L-valine reversible transport via proton symport, periplasmatic
   H+ [periplasm] + L-valine [periplasm] <-> H+ [cytosol] + L-valine [cytosol]

1045. L-Valine Transport in via Sodium Symport, periplasmatic
   Sodium [periplasm] + L-valine [periplasm] -> Sodium [cytosol] + L-valine [cytosol]

1046. Xanthine diffusion extracellular to periplasm
   Xanthine [extracellular space] <-> Xanthine [periplasm]

1047. xanthine transport in via proton symport, periplasmatic
   H+ [periplasm] + Xanthine [periplasm] -> H+ [cytosol] + Xanthine [cytosol]

1048. aldehydo-D-xylose diffusion extracellular to periplasm
   aldehydo-D-xylose [extracellular space] <-> aldehydo-D-xylose [periplasm]

1049. D-xylose transport via ABC system, periplasmatic
   ATP [cytosol] + H2O [cytosol] + aldehydo-D-xylose [periplasm] -> ADP [cytosol] + H+ [cytosol] + phosphate [cytosol] + aldehydo-D-xylose [cytosol]

1050. D-Xylose Reversible Transport, periplasmatic
   aldehydo-D-xylose [periplasm] <-> aldehydo-D-xylose [cytosol]

1051. Zinc diffusion extracellular to periplasm
   Zinc [extracellular space] <-> Zinc [periplasm]

1052. zinc transport via ABC system, periplasmatic, EC 3.6.3.5
   ATP [cytosol] + H2O [cytosol] + Zinc [periplasm] -> ADP [cytosol] + H+ [cytosol] + phosphate [cytosol] + Zinc [cytosol]

Subsystem: Transport, periplasmatic